Glutathione metabolism in Peptoniphilus timonensis JC401
Subsystem of AGORA 1.03 Peptoniphilus timonensis JC401, a genome-scale metabolic model of Peptoniphilus timonensis JC401. It holds 5 reactions and 9 genes.

1. (5-Glutamyl)-peptide:amino-acid 5-glutamyltransferase
   L-3-Cyanoalanine + L-glutamate(1-) + H+ <=> gamma-Glutamyl-beta-cyanoalanine + H2O  (cytosol)
   Genes: g.24182.CDS.1481

2. (5-Glutamyl)-peptide:amino-acid 5-glutamyltransferase
   L-3-Cyanoalanine + L-glutamate(1-) + 2 H+ => gamma-Glutamyl-3-aminopropiononitrile + CO2 + H2O  (cytosol)
   Genes: g.24182.CDS.1481

3. Alanyl Aminopeptidase (Cys-Gly), EC 3.4.11.1, 3.4.11.2, 3.4.11.23
   L-cysteinylglycine + H2O => L-cysteine + Glycine  (cytosol)
   Genes: g.24182.CDS.651 or (g.24182.CDS.1624 or g.24182.CDS.1639) or (g.24182.CDS.385 or g.24182.CDS.336) or (g.24182.CDS.1678 or g.24182.CDS.805)

4. Gamma-glutamyltransferase
   L-cysteinylglycine + L-glutamate(1-) => Reduced glutathione + H2O  (cytosol)
   Genes: g.24182.CDS.1481

5. Glutathione Peroxidase
   2 Reduced glutathione + Hydrogen peroxide => Oxidized glutathione + 2 H2O  (cytosol)
   Genes: g.24182.CDS.8 or g.24182.CDS.8